Model Exported from COBRA Toolbox (jensenlab/BacterAI): Transport
Organism: an organism or community that the file does not name
125 reactions and 132 genes.
The model file names no subsystems; reactions are grouped by the subsystem or pathway that their identifiers have in BiGG, VMH, KEGG or MetaCyc, so a group may be only a fragment of its pathway.

1. lcts_PTS_trans, EC 2.7.1.207
   Lactose [extracellular space] + Protein N-pros-phosphohistidine [cytosol] => Protein histidine [cytosol] + Lactose-6-phosphate [cytosol]
   Genes: SGO_1513 and SGO_1514

2. fru_PTS_trans, EC 2.7.1.202
   D-Fructose [extracellular space] + Protein N-pros-phosphohistidine [cytosol] => Protein histidine [cytosol] + D-fructose-1-phosphate [cytosol]
   Genes: SGO_1113

3. gal_PTS_trans, EC 2.7.1.202
   Galactose [extracellular space] + Protein N-pros-phosphohistidine [cytosol] => Protein histidine [cytosol] + 6-Phospho-D-galactose [cytosol]
   Genes: SGO_1520 and SGO_1521 and SGO_1522

4. tre_PTS_trans, EC 2.7.1.201
   Trehalose [extracellular space] + Protein N-pros-phosphohistidine [cytosol] => Protein histidine [cytosol] + Trehalose 6-phosphate [cytosol]
   Genes: SGO_1653

5. ascb_PTS_trans, EC 2.7.1.194
   L-Ascorbate [extracellular space] + Protein N-pros-phosphohistidine [cytosol] => Protein histidine [cytosol] + L-Ascorbate 6-phosphate [cytosol]
   Genes: SGO_0421 and SGO_0422 and SGO_0423

6. glc_PTS_trans, EC 2.7.1.199
   D-Glucose [extracellular space] + Protein N-pros-phosphohistidine [cytosol] => D-glucose-6-phosphate [cytosol] + Protein histidine [cytosol]
   Genes: SGO_0281

7. malt_PTS_trans, EC 2.7.1.208
   Maltose [extracellular space] + Protein N-pros-phosphohistidine [cytosol] => Protein histidine [cytosol] + maltose-6-phosphate [cytosol]
   Genes: SGO_0505

8. cellb_PTS_trans, EC 2.7.1.205
   Cellobiose [extracellular space] + Protein N-pros-phosphohistidine [cytosol] => Protein histidine [cytosol] + cellobiose 6-phoshate [cytosol]
   Genes: (SGO_1576 and SGO_1578 and SGO_1580) or (SGO_1643 and SGO_1644 and SGO_1645) or (SGO_1789 and SGO_1790 and SGO_1791)

9. man_PTS_trans, EC 2.7.1.191
   D-Mannose [extracellular space] + Protein N-pros-phosphohistidine [cytosol] => D-mannose-6-phosphate [cytosol] + Protein histidine [cytosol]
   Genes: (SGO_0044 and SGO_0045 and SGO_0046 and SGO_0047) or (SGO_1679 and SGO_1680 and SGO_1681)

10. sucr_PTS_trans, EC 2.7.1.211
   Sucrose [extracellular space] + Protein N-pros-phosphohistidine [cytosol] => Protein histidine [cytosol] + 6-Phosphosucrose [cytosol]
   Genes: SGO_1857

11. salcn_PTS_trans, EC 2.7.1.-
   Salicin [extracellular space] + Protein N-pros-phosphohistidine [cytosol] => Protein histidine [cytosol] + Salicin 6-phosphate [cytosol]
   Genes: SGO_0281

12. arbt_PTS_trans, EC 2.7.1.-
   Protein N-pros-phosphohistidine [cytosol] + Arbutin [extracellular space] => Protein histidine [cytosol] + Arbutin 6-phosphate [cytosol]
   Genes: SGO_0281

13. acgam_PTS_trans, EC 2.7.1.193
   N-Acetyl-D-glucosamine [extracellular space] + Protein N-pros-phosphohistidine [cytosol] => N-Acetyl-D-glucosamine 6-phosphate [cytosol] + Protein histidine [cytosol]
   Genes: SGO_1890 and SGO_1891 and SGO_1892 and SGO_1893

14. glc_ABC_trans
   H2O [cytosol] + ATP [cytosol] + D-Glucose [extracellular space] => ADP [cytosol] + Phosphate [cytosol] + D-Glucose [cytosol] + H+ [cytosol]

15. gal_ABC_trans
   H2O [cytosol] + ATP [cytosol] + Galactose [extracellular space] => ADP [cytosol] + Phosphate [cytosol] + H+ [cytosol] + Galactose [cytosol]

16. galactan_ABC_trans
   H2O [cytosol] + ATP [cytosol] + Galactan(n=2) [extracellular space] => ADP [cytosol] + Phosphate [cytosol] + H+ [cytosol] + Galactan(n=2) [cytosol]
   Genes: SGO_0102 and SGO_0103 and SGO_0104 and SGO_0352

17. fru_ABC_trans
   H2O [cytosol] + ATP [cytosol] + D-Fructose [extracellular space] => ADP [cytosol] + Phosphate [cytosol] + H+ [cytosol] + D-Fructose [cytosol]

18. frun_ABC_trans
   H2O [cytosol] + ATP [cytosol] + Fructan [extracellular space] => ADP [cytosol] + Phosphate [cytosol] + H+ [cytosol] + Fructan [cytosol]
   Genes: SGO_1303 and SGO_1304 and SGO_1305

19. lcts_ABC_trans
   H2O [cytosol] + ATP [cytosol] + Lactose [extracellular space] => ADP [cytosol] + Phosphate [cytosol] + H+ [cytosol] + Lactose [cytosol]
   Genes: SGO_0102 and SGO_0103 and SGO_0104 and SGO_0352

20. sucr_ABC_trans
   H2O [cytosol] + ATP [cytosol] + Sucrose [extracellular space] => ADP [cytosol] + Phosphate [cytosol] + H+ [cytosol] + Sucrose [cytosol]
   Genes: SGO_1303 and SGO_1304 and SGO_1305

21. maltd_ABC_trans
   H2O [cytosol] + ATP [cytosol] + Maltodextrin [extracellular space] => ADP [cytosol] + Phosphate [cytosol] + H+ [cytosol] + Maltodextrin [cytosol]
   Genes: SGO_0102 and SGO_0103 and SGO_0104 and SGO_0352

22. cycmaltd_ABC_trans
   H2O [cytosol] + ATP [cytosol] + Cyclomaltodextrin [extracellular space] => ADP [cytosol] + Phosphate [cytosol] + H+ [cytosol] + Cyclomaltodextrin [cytosol]
   Genes: SGO_0102 and SGO_0103 and SGO_0104 and SGO_0352

23. mal_symport_trans
   H+ [extracellular space] + L-Malate | (S)-Malate [extracellular space] => H+ [cytosol] + L-Malate | (S)-Malate [cytosol]
   Genes: SGO_0373

24. acnam_symport_trans
   H+ [extracellular space] + N-Acetylneuraminate [extracellular space] => H+ [cytosol] + N-Acetylneuraminate [cytosol]

25. succ_trans
   Succinate [extracellular space] <=> Succinate [cytosol]

26. glyc_trans
   Glycerol [extracellular space] <=> Glycerol [cytosol]
   Genes: SGO_0235 or SGO_0630

27. glycerate_trans
   D-Glycerate [extracellular space] => D-Glycerate [cytosol]
   Genes: SGO_0990

28. g3pc_ABC_trans
   H2O [cytosol] + ATP [cytosol] + Glycerophosphocholine [extracellular space] => ADP [cytosol] + Phosphate [cytosol] + H+ [cytosol] + Glycerophosphocholine [cytosol]

29. g3p3_ABC_trans
   H2O [cytosol] + ATP [cytosol] + Glycerophosphoethanolamine [extracellular space] => ADP [cytosol] + Phosphate [cytosol] + H+ [cytosol] + Glycerophosphoethanolamine [cytosol]

30. cysi_ABC_trans
   H2O [cytosol] + ATP [cytosol] + L-Cystine [extracellular space] => ADP [cytosol] + Phosphate [cytosol] + H+ [cytosol] + L-Cystine [cytosol]
   Genes: (SGO_0578 and SGO_0579) or (SGO_0982 and SGO_0983 and SGO_0984 and SGO_0985)

31. ala_ABC_trans
   H2O [cytosol] + ATP [cytosol] + L-Alanine [extracellular space] => ADP [cytosol] + Phosphate [cytosol] + L-Alanine [cytosol] + H+ [cytosol]

32. arg_ABC_trans
   H2O [cytosol] + ATP [cytosol] + L-Arginine [extracellular space] => ADP [cytosol] + Phosphate [cytosol] + L-Arginine [cytosol] + H+ [cytosol]

33. arg_symport_trans
   L-Arginine [extracellular space] + H+ [extracellular space] => L-Arginine [cytosol] + H+ [cytosol]
   Genes: SGO_1482 or SGO_1810

34. arg_antiport_trans
   L-Arginine [extracellular space] + Ornithine [cytosol] => L-Arginine [cytosol] + Ornithine [extracellular space]
   Genes: SGO_1590

35. asp_ABC_trans
   H2O [cytosol] + ATP [cytosol] + L-Aspartate [extracellular space] => ADP [cytosol] + Phosphate [cytosol] + L-Aspartate [cytosol] + H+ [cytosol]

36. asn_ABC_trans
   H2O [cytosol] + ATP [cytosol] + L-Asparagine [extracellular space] => ADP [cytosol] + Phosphate [cytosol] + H+ [cytosol] + L-Asparagine [cytosol]
   Genes: (SGO_0578 and SGO_0579) or (SGO_0982 and SGO_0983 and SGO_0984 and SGO_0985)

37. cys_ABC_trans
   H2O [cytosol] + ATP [cytosol] + L-Cysteine [extracellular space] => ADP [cytosol] + Phosphate [cytosol] + H+ [cytosol] + L-Cysteine [cytosol]
   Genes: (SGO_0578 and SGO_0579) or (SGO_0982 and SGO_0983 and SGO_0984 and SGO_0985) or (SGO_0463 and SGO_0464)

38. glu_ABC_trans
   H2O [cytosol] + ATP [cytosol] + L-Glutamate [extracellular space] => ADP [cytosol] + Phosphate [cytosol] + L-Glutamate [cytosol] + H+ [cytosol]

39. gln_ABC_trans
   H2O [cytosol] + ATP [cytosol] + L-Glutamine [extracellular space] => ADP [cytosol] + Phosphate [cytosol] + L-Glutamine [cytosol] + H+ [cytosol]
   Genes: (SGO_0578 and SGO_0579) or (SGO_0982 and SGO_0983 and SGO_0984 and SGO_0985) or (SGO_1036 and SGO_1037)

40. gly_ABC_trans
   H2O [cytosol] + ATP [cytosol] + Glycine [extracellular space] => ADP [cytosol] + Phosphate [cytosol] + Glycine [cytosol] + H+ [cytosol]
   Genes: SGO_0915 and SGO_0916

41. his_ABC_trans
   H2O [cytosol] + ATP [cytosol] + L-Histidine [extracellular space] => ADP [cytosol] + Phosphate [cytosol] + H+ [cytosol] + L-Histidine [cytosol]
   Genes: (SGO_0578 and SGO_0579) or (SGO_0982 and SGO_0983 and SGO_0984 and SGO_0985) or (SGO_1626 and SGO_1627 and SGO_1628 and SGO_1629 and SGO_1630)

42. his_symport_trans
   H+ [extracellular space] + L-Histidine [extracellular space] => H+ [cytosol] + L-Histidine [cytosol]
   Genes: SGO_1482 or SGO_1810 or SGO_1183

43. ile_ABC_trans
   H2O [cytosol] + ATP [cytosol] + L-Isoleucine [extracellular space] => ADP [cytosol] + Phosphate [cytosol] + H+ [cytosol] + L-Isoleucine [cytosol]
   Genes: SGO_1626 and SGO_1627 and SGO_1628 and SGO_1629 and SGO_1630

44. ile_symport_trans
   H+ [extracellular space] + L-Isoleucine [extracellular space] => H+ [cytosol] + L-Isoleucine [cytosol]
   Genes: SGO_1183

45. leu_ABC_trans
   H2O [cytosol] + ATP [cytosol] + L-Leucine [extracellular space] => ADP [cytosol] + Phosphate [cytosol] + H+ [cytosol] + L-Leucine [cytosol]
   Genes: SGO_1626 and SGO_1627 and SGO_1628 and SGO_1629 and SGO_1630

46. leu_symport_trans
   H+ [extracellular space] + L-Leucine [extracellular space] => H+ [cytosol] + L-Leucine [cytosol]
   Genes: SGO_1183

47. lys_ABC_trans
   H2O [cytosol] + ATP [cytosol] + L-Lysine [extracellular space] => ADP [cytosol] + Phosphate [cytosol] + L-Lysine [cytosol] + H+ [cytosol]
   Genes: SGO_1727 and SGO_1728

48. lys_symport_trans
   L-Lysine [extracellular space] + H+ [extracellular space] => L-Lysine [cytosol] + H+ [cytosol]
   Genes: SGO_1482 or SGO_1810

49. met_ABC_trans
   H2O [cytosol] + ATP [cytosol] + L-Methionine [extracellular space] => ADP [cytosol] + Phosphate [cytosol] + L-Methionine [cytosol] + H+ [cytosol]
   Genes: (SGO_0578 and SGO_0579) or (SGO_0982 and SGO_0983 and SGO_0984 and SGO_0985)

50. phe_ABC_trans
   H2O [cytosol] + ATP [cytosol] + L-Phenylalanine [extracellular space] => ADP [cytosol] + Phosphate [cytosol] + L-Phenylalanine [cytosol] + H+ [cytosol]

51. pro_ABC_trans
   H2O [cytosol] + ATP [cytosol] + L-Proline [extracellular space] => ADP [cytosol] + Phosphate [cytosol] + H+ [cytosol] + L-Proline [cytosol]
   Genes: SGO_0915 and SGO_0916

52. ser_ABC_trans
   H2O [cytosol] + ATP [cytosol] + L-Serine [extracellular space] => ADP [cytosol] + Phosphate [cytosol] + L-Serine [cytosol] + H+ [cytosol]
   Genes: (SGO_0578 and SGO_0579) or (SGO_0982 and SGO_0983 and SGO_0984 and SGO_0985)

53. thr_ABC_trans
   H2O [cytosol] + ATP [cytosol] + L-Threonine [extracellular space] => ADP [cytosol] + Phosphate [cytosol] + H+ [cytosol] + L-Threonine [cytosol]
   Genes: (SGO_0578 and SGO_0579) or (SGO_0982 and SGO_0983 and SGO_0984 and SGO_0985) or (SGO_1626 and SGO_1627 and SGO_1628 and SGO_1629 and SGO_1630)

54. thr_symport_trans
   H+ [extracellular space] + L-Threonine [extracellular space] => H+ [cytosol] + L-Threonine [cytosol]
   Genes: SGO_1183

55. trp_ABC_trans
   H2O [cytosol] + ATP [cytosol] + L-Tryptophan [extracellular space] => ADP [cytosol] + Phosphate [cytosol] + L-Tryptophan [cytosol] + H+ [cytosol]
   Genes: (SGO_0578 and SGO_0579) or (SGO_0982 and SGO_0983 and SGO_0984 and SGO_0985)

56. tyr_ABC_trans
   H2O [cytosol] + ATP [cytosol] + L-Tyrosine [extracellular space] => ADP [cytosol] + Phosphate [cytosol] + H+ [cytosol] + L-Tyrosine [cytosol]
   Genes: (SGO_0578 and SGO_0579) or (SGO_0982 and SGO_0983 and SGO_0984 and SGO_0985)

57. val_ABC_trans
   H2O [cytosol] + ATP [cytosol] + L-Valine [extracellular space] => ADP [cytosol] + Phosphate [cytosol] + H+ [cytosol] + L-Valine [cytosol]
   Genes: SGO_1626 and SGO_1627 and SGO_1628 and SGO_1629 and SGO_1630

58. val_symport_trans
   H+ [extracellular space] + L-Valine [extracellular space] => H+ [cytosol] + L-Valine [cytosol]
   Genes: SGO_1183

59. skm_symport_trans
   H+ [extracellular space] + Shikimate [extracellular space] => H+ [cytosol] + Shikimate [cytosol]

60. ITP_ABC_trans
   H2O [cytosol] + ATP [cytosol] + ITP [extracellular space] => ADP [cytosol] + Phosphate [cytosol] + H+ [cytosol] + ITP [cytosol]

61. XTP_ABC_trans
   H2O [cytosol] + ATP [cytosol] + XTP [extracellular space] => ADP [cytosol] + Phosphate [cytosol] + H+ [cytosol] + XTP [cytosol]

62. dCMP_ABC_trans
   H2O [cytosol] + ATP [cytosol] + dCMP [extracellular space] => ADP [cytosol] + Phosphate [cytosol] + H+ [cytosol] + dCMP [cytosol]

63. ade_symport_trans
   H+ [extracellular space] + Adenine [extracellular space] => H+ [cytosol] + Adenine [cytosol]

64. gua_symport_trans
   H+ [extracellular space] + Guanine [extracellular space] => H+ [cytosol] + Guanine [cytosol]

65. ura_symport_trans
   H+ [extracellular space] + Uracil [extracellular space] => H+ [cytosol] + Uracil [cytosol]
   Genes: SGO_1108 or SGO_0532

66. csn_symport_trans
   H+ [extracellular space] + Cytosine [extracellular space] => H+ [cytosol] + Cytosine [cytosol]

67. thym_symport_trans
   H+ [extracellular space] + Thymine [extracellular space] => H+ [cytosol] + Thymine [cytosol]

68. xan_symport_trans
   H+ [extracellular space] + Xanthine [extracellular space] => H+ [cytosol] + Xanthine [cytosol]
   Genes: SGO_1157 or SGO_0532

69. adn_ABC_trans
   H2O [cytosol] + ATP [cytosol] + Adenosine [extracellular space] => ADP [cytosol] + Phosphate [cytosol] + H+ [cytosol] + Adenosine [cytosol]
   Genes: SGO_1082 and SGO_1083 and SGO_1084 and SGO_1085

70. ins_ABC_trans
   H2O [cytosol] + ATP [cytosol] + Inosine [extracellular space] => ADP [cytosol] + Phosphate [cytosol] + H+ [cytosol] + Inosine [cytosol]
   Genes: SGO_1082 and SGO_1083 and SGO_1084 and SGO_1085

71. uri_ABC_trans
   H2O [cytosol] + ATP [cytosol] + Uridine [extracellular space] => ADP [cytosol] + Phosphate [cytosol] + H+ [cytosol] + Uridine [cytosol]
   Genes: SGO_1082 and SGO_1083 and SGO_1084 and SGO_1085

72. dgsn_ABC_trans
   H2O [cytosol] + ATP [cytosol] + Deoxyguanosine [extracellular space] => ADP [cytosol] + Phosphate [cytosol] + H+ [cytosol] + Deoxyguanosine [cytosol]
   Genes: SGO_1082 and SGO_1083 and SGO_1084 and SGO_1085

73. gsn_ABC_trans
   H2O [cytosol] + ATP [cytosol] + Guanosine [extracellular space] => ADP [cytosol] + Phosphate [cytosol] + H+ [cytosol] + Guanosine [cytosol]
   Genes: SGO_1082 and SGO_1083 and SGO_1084 and SGO_1085

74. cytd_ABC_trans
   H2O [cytosol] + ATP [cytosol] + Cytidine [extracellular space] => ADP [cytosol] + Phosphate [cytosol] + H+ [cytosol] + Cytidine [cytosol]
   Genes: SGO_1082 and SGO_1083 and SGO_1084 and SGO_1085

75. duri_ABC_trans
   H2O [cytosol] + ATP [cytosol] + Deoxyuridine [extracellular space] => ADP [cytosol] + Phosphate [cytosol] + H+ [cytosol] + Deoxyuridine [cytosol]
   Genes: SGO_1082 and SGO_1083 and SGO_1084 and SGO_1085

76. dadsn_ABC_trans
   H2O [cytosol] + ATP [cytosol] + Deoxyadenosine [extracellular space] => ADP [cytosol] + Phosphate [cytosol] + H+ [cytosol] + Deoxyadenosine [cytosol]
   Genes: SGO_1082 and SGO_1083 and SGO_1084 and SGO_1085

77. dcyt_ABC_trans
   H2O [cytosol] + ATP [cytosol] + Deoxycytidine [extracellular space] => ADP [cytosol] + Phosphate [cytosol] + H+ [cytosol] + Deoxycytidine [cytosol]
   Genes: SGO_1082 and SGO_1083 and SGO_1084 and SGO_1085

78. din_ABC_trans
   H2O [cytosol] + ATP [cytosol] + Deoxyinosine [extracellular space] => ADP [cytosol] + Phosphate [cytosol] + H+ [cytosol] + Deoxyinosine [cytosol]
   Genes: SGO_1082 and SGO_1083 and SGO_1084 and SGO_1085

79. 4abz_symport_trans
   H+ [extracellular space] + 4-Aminobenzoate [extracellular space] => H+ [cytosol] + 4-Aminobenzoate [cytosol]

80. btn_ABC_trans
   H2O [cytosol] + ATP [cytosol] + BIOT [extracellular space] => ADP [cytosol] + Phosphate [cytosol] + H+ [cytosol] + BIOT [cytosol]
   Genes: (SGO_0746 or SGO_1070) and ((SGO_0015 and SGO_0016 and SGO_0017) or (SGO_0465 and SGO_0466 and SGO_0467) or (SGO_0488 and SGO_0489) or (SGO_0917 and SGO_0918 and SGO_0919 and SGO_0920))

81. fol_ABC_trans
   H2O [cytosol] + ATP [cytosol] + Folate [extracellular space] => ADP [cytosol] + Phosphate [cytosol] + H+ [cytosol] + Folate [cytosol]
   Genes: (SGO_0015 and SGO_0016 and SGO_0017) or (SGO_0465 and SGO_0466 and SGO_0467) or (SGO_0488 and SGO_0489) or (SGO_0917 and SGO_0918 and SGO_0919 and SGO_0920)

82. ncam_trans
   Nicotinamide [extracellular space] => Nicotinamide [cytosol]
   Genes: SGO_1996

83. nac_trans
   H+ [extracellular space] + Niacin [extracellular space] => H+ [cytosol] + Niacin [cytosol]
   Genes: SGO_1046

84. NADP_ABC_trans
   NADP [extracellular space] <=> NADP [cytosol]

85. NAD_ABC_trans
   NAD [extracellular space] <=> NAD [cytosol]

86. pnto_symport_trans
   H+ [extracellular space] + Pantothenate [extracellular space] => H+ [cytosol] + Pantothenate [cytosol]

87. pydx_ABC_trans
   H2O [cytosol] + ATP [cytosol] + Pyridoxal [extracellular space] => ADP [cytosol] + Phosphate [cytosol] + H+ [cytosol] + Pyridoxal [cytosol]
   Genes: (SGO_0015 and SGO_0016 and SGO_0017) or (SGO_0465 and SGO_0466 and SGO_0467) or (SGO_0488 and SGO_0489) or (SGO_0917 and SGO_0918 and SGO_0919 and SGO_0920)

88. pydam_ABC_trans
   H2O [cytosol] + ATP [cytosol] + Pyridoxamine [extracellular space] => ADP [cytosol] + Phosphate [cytosol] + H+ [cytosol] + Pyridoxamine [cytosol]
   Genes: (SGO_0015 and SGO_0016 and SGO_0017) or (SGO_0465 and SGO_0466 and SGO_0467) or (SGO_0488 and SGO_0489) or (SGO_0917 and SGO_0918 and SGO_0919 and SGO_0920)

89. pydxn_ABC_trans
   H2O [cytosol] + ATP [cytosol] + Pyridoxine [extracellular space] => ADP [cytosol] + Phosphate [cytosol] + H+ [cytosol] + Pyridoxine [cytosol]
   Genes: (SGO_0015 and SGO_0016 and SGO_0017) or (SGO_0465 and SGO_0466 and SGO_0467) or (SGO_0488 and SGO_0489) or (SGO_0917 and SGO_0918 and SGO_0919 and SGO_0920)

90. ribflv_symport_trans
   H2O [cytosol] + ATP [cytosol] + Riboflavin [extracellular space] => ADP [cytosol] + Phosphate [cytosol] + H+ [cytosol] + Riboflavin [cytosol]
   Genes: SGO_1664 and ((SGO_0015 and SGO_0016 and SGO_0017) or (SGO_0465 and SGO_0466 and SGO_0467) or (SGO_0488 and SGO_0489) or (SGO_0917 and SGO_0918 and SGO_0919 and SGO_0920))

91. thm_ABC_trans
   H2O [cytosol] + ATP [cytosol] + Thiamin [extracellular space] => ADP [cytosol] + Phosphate [cytosol] + H+ [cytosol] + Thiamin [cytosol]
   Genes: (SGO_0015 and SGO_0016 and SGO_0017) or (SGO_0465 and SGO_0466 and SGO_0467) or (SGO_0488 and SGO_0489) or (SGO_0917 and SGO_0918 and SGO_0919 and SGO_0920)

92. gthrd_ABC_trans
   H2O [cytosol] + ATP [cytosol] + Reduced glutathione [extracellular space] => ADP [cytosol] + Phosphate [cytosol] + Reduced glutathione [cytosol] + H+ [cytosol]
   Genes: SGO_0463 and SGO_0464

93. ptrc_ABC_trans
   H2O [cytosol] + ATP [cytosol] + Putrescine [extracellular space] => ADP [cytosol] + Phosphate [cytosol] + H+ [cytosol] + Putrescine [cytosol]
   Genes: SGO_0805 and SGO_0806 and SGO_0807 and SGO_0808

94. aso4_ABC_trans
   H2O [cytosol] + ATP [cytosol] + Arsenate [extracellular space] => ADP [cytosol] + Phosphate [cytosol] + H+ [cytosol] + Arsenate [cytosol]
   Genes: SGO_1458 or SGO_1605

95. aso3_trans
   Arsenite [cytosol] => Arsenite [extracellular space]
   Genes: SGO_1458 or SGO_1605

96. Fe2_ABC_trans
   H2O [cytosol] + ATP [cytosol] + Fe2+ [extracellular space] => ADP [cytosol] + Phosphate [cytosol] + H+ [cytosol] + Fe2+ [cytosol]
   Genes: SGO_0767 and SGO_0769 and SGO_0770

97. Fe2_symport_trans
   H+ [extracellular space] + Fe2+ [extracellular space] => H+ [cytosol] + Fe2+ [cytosol]
   Genes: SGO_1163

98. F_transport
   Fluoride [cytosol] => Fluoride [extracellular space]
   Genes: SGO_1384 and SGO_1385

99. K_symport_trans
   H+ [extracellular space] + Potassium ion [extracellular space] => H+ [cytosol] + Potassium ion [cytosol]
   Genes: (SGO_1319 and SGO_1320) or (SGO_1666 and SGO_1667)

100. Hg2_trans
   Mercury [extracellular space] => Mercury [cytosol]

101. Hg_trans
   Elemental mercury [cytosol] => Elemental mercury [extracellular space]
   Genes: SGO_0089 or SGO_0930 or SGO_1337

102. Mg2_ABC_trans
   H2O [cytosol] + ATP [cytosol] + Mg [extracellular space] => ADP [cytosol] + Phosphate [cytosol] + H+ [cytosol] + Mg [cytosol]
   Genes: SGO_1634

103. Mg2_trans
   Mg [extracellular space] => Mg [cytosol]
   Genes: SGO_1614 or SGO_1866

104. Mn2_ABC_trans
   H2O [cytosol] + ATP [cytosol] + Mn2+ [extracellular space] => ADP [cytosol] + Phosphate [cytosol] + Mn2+ [cytosol] + H+ [cytosol]
   Genes: SGO_1800 and SGO_1801 and SGO_1802

105. Mn2_symport_trans
   Mn2+ [extracellular space] + H+ [extracellular space] => Mn2+ [cytosol] + H+ [cytosol]
   Genes: SGO_0217

106. pi_ABC_trans, EC 3.6.3.27
   H2O [cytosol] + ATP [cytosol] + Phosphate [extracellular space] => ADP [cytosol] + 2 Phosphate [cytosol] + H+ [cytosol]
   Genes: SGO_1055 and SGO_1056 and SGO_1057 and SGO_1058 and SGO_1059

107. NH4_trans
   Ammonium [extracellular space] => Ammonium [cytosol]

108. NO2_trans
   Nitrite [extracellular space] <=> Nitrite [cytosol]
   Genes: SGO_1137

109. form_trans
   Formate [extracellular space] <=> Formate [cytosol]
   Genes: SGO_1137

110. NO3_ABC_trans
   H2O [cytosol] + ATP [cytosol] + Nitrate [extracellular space] => ADP [cytosol] + Phosphate [cytosol] + H+ [cytosol] + Nitrate [cytosol]
   Genes: SGO_2099 and SGO_2100 and SGO_2101

111. SO4_ABC_trans
   H2O [cytosol] + ATP [cytosol] + Sulfate [extracellular space] => ADP [cytosol] + Phosphate [cytosol] + Sulfate [cytosol] + H+ [cytosol]

112. H2CO3_ABC_trans
   H2O [cytosol] + ATP [cytosol] + H2CO3 [extracellular space] => ADP [cytosol] + Phosphate [cytosol] + H+ [cytosol] + H2CO3 [cytosol]

113. H2O_trans
   H2O [extracellular space] <=> H2O [cytosol]

114. CO2_trans
   CO2 [extracellular space] <=> CO2 [cytosol]

115. O2_trans
   Oxygen [extracellular space] <=> Oxygen [cytosol]

116. O2s_trans
   Superoxide anion [extracellular space] <=> Superoxide anion [cytosol]

117. mthgxl_ABC_trans
   H2O [cytosol] + ATP [cytosol] + Methylglyoxal [extracellular space] => ADP [cytosol] + Phosphate [cytosol] + H+ [cytosol] + Methylglyoxal [cytosol]

118. asp_symport_trans
   L-Aspartate [extracellular space] + Sodium (Na+) [extracellular space] => L-Aspartate [cytosol] + Sodium (Na+) [cytosol]
   Genes: SGO_0383

119. Na_trans
   Sodium (Na+) [cytosol] => Sodium (Na+) [extracellular space]
   Genes: SGO_0089 or SGO_0930 or SGO_1337

120. glu_symport_trans
   L-Glutamate [extracellular space] + Sodium (Na+) [extracellular space] => L-Glutamate [cytosol] + Sodium (Na+) [cytosol]
   Genes: SGO_0383

121. ser_symport_trans
   L-Serine [extracellular space] + Sodium (Na+) [extracellular space] => L-Serine [cytosol] + Sodium (Na+) [cytosol]
   Genes: SGO_0270

122. thr_Na+_symport_trans
   L-Threonine [extracellular space] + Sodium (Na+) [extracellular space] => L-Threonine [cytosol] + Sodium (Na+) [cytosol]
   Genes: SGO_0270

123. pi_symport_trans, EC 3.6.3.27
   Phosphate [extracellular space] + Sodium (Na+) [extracellular space] => Phosphate [cytosol] + Sodium (Na+) [cytosol]
   Genes: SGO_0548

124. Zn2_ABC_trans
   H2O [cytosol] + ATP [cytosol] + Zinc [extracellular space] => ADP [cytosol] + Phosphate [cytosol] + Zinc [cytosol] + H+ [cytosol]
   Genes: (SGO_1936 and SGO_1937 and SGO_1938) or (SGO_1800 and SGO_1801 and SGO_1802)

125. Zn2_efflux
   Zinc [cytosol] => Zinc [extracellular space]
   Genes: SGO_0089 or SGO_0930 or SGO_1337